One subsystem of 29388.0 (lanl/friendlyNets), a genome-scale metabolic model of Staphylococcus capitis: 12 reactions and 9 genes.
The model file names no subsystems; reactions are grouped by the subsystem or pathway that their identifiers have in BiGG, VMH, KEGG or MetaCyc, so a group may be only a fragment of its pathway.

reaction | equation | compartment | EC | gene rule | PMID
acetyl-CoA:3-methyl-2-oxobutanoate C-acetyltransferase (thioester-hydrolysing, carboxymethyl-forming) | H2O + Acetyl-CoA + 3-Methyl-2-oxobutanoate => 2-Isopropylmalate + CoA + H+ | cytosol | 2.3.3.13, 4.1.3.12 | WP_016898676.1 | -
2-Isopropylmalate hydro-lyase | 2-Isopropylmalate <=> H2O + 2-Isopropylmaleate | cytosol | 4.2.1.33 | WP_002453680.1 or (WP_002453680.1 and WP_002453679.1) or WP_002453679.1 | -
3-Isopropylmalate hydro-lyase | 3-Isopropylmalate <=> 2-Isopropylmaleate + H2O | cytosol | 4.2.1.33 | WP_002453680.1 or (WP_002453680.1 and WP_002453679.1) or WP_002453679.1 | -
(R)-2,3-Dihydroxy-3-methylpentanoate:NADP+ oxidoreductase (isomerizing) | 2,3-Dihydroxy-3-methylvalerate + NADP <=> (R)-3-Hydroxy-3-methyl-2-oxopentanoate + NADPH + H+ | cytosol | 1.1.1.86 | WP_002453676.1 | -
3-Isopropylmalate:NAD+ oxidoreductase | NAD + 3-Isopropylmalate <=> 2-isopropyl-3-oxosuccinate + NADH + H+ | cytosol | 1.1.1.85 | WP_016898675.1 | -
2-Oxo-4-methyl-3-carboxypentanoate decarboxylation | H+ + 2-isopropyl-3-oxosuccinate => CO2 + 4MOP | cytosol | - | - | -
L-Isoleucine:NAD+ oxidoreductase(deaminating) | H2O + NAD + L-Isoleucine <=> NADH + NH3 + H+ + 3MOP | cytosol | 1.4.1.9 | WP_002453058.1 | -
(R)-2,3-Dihydroxy-3-methylpentanoate hydro-lyase | 2,3-Dihydroxy-3-methylvalerate => H2O + 3MOP | cytosol | 4.2.1.9 | WP_267263555.1 | -
(2R,3S)-3-methylmalate:NAD+ oxidoreductase | NADH + CO2 + 2-Oxobutyrate <=> D-erythro-3-Methylmalate + NAD | cytosol | 1.1.1.85 | WP_016898675.1 | -
(R)-2,3-Dihydroxy-3-methylbutanoate:NADP+ oxidoreductase (isomerizing) | NADP + 2,3-Dihydroxy-isovalerate <=> 2-Oxo-3-hydroxyisovalerate + NADPH + H+ | cytosol | 1.1.1.86 | WP_002453676.1 | -
pyruvate:2-oxobutanoate acetaldehydetransferase (decarboxylating) | Pyruvate + H+ + 2-Oxobutyrate => 2-Aceto-2-hydroxybutanoate + CO2 | cytosol | 2.2.1.6 | WP_002454081.1 or WP_267263554.1 | -
(S)-2-Aceto-2-hydroxybutanoate:NADP+ oxidoreductase (isomerizing) | 2-Aceto-2-hydroxybutanoate => (R)-3-Hydroxy-3-methyl-2-oxopentanoate | cytosol | 1.1.1.86, 5.4.99.3 | - | -

Subsystem: Valine, leucine and isoleucine biosynthesis